Pathway: Two-component system - Staphylococcus aureus subsp. aureus ED98
KEGG pathway sad02020
Organism: Staphylococcus aureus subsp. aureus ED98 (Prokaryotes > Bacteria > Bacilli > Staphylococcus)
Genes are placed on KEGG's reference pathway by orthology. The organism may not use every step.
Class: Environmental Information Processing > Signal transduction

## Interactions and regulation (reference wiring, genes placed by orthology)
* Key: -> activation, -| inhibition, => induced expression, =| repressed expression, --- binding, -+- dissociation, ..> indirect effect, -/- lost interaction, ... state change.
* Orthophosphate is linked to SAAV_1682 [phoR] (relation type not given)
* SAAV_1682 [phoR] -> phoP (phosphorylation)
* phoP => SAAV_2695 [ALP]
* Potassium cation -> kdpD
* kdpD -> kdpE (phosphorylation)
* kdpE => kdpA; kdpB; kdpC; kdpF
* SAAV_1300 [desK] -> SAAV_1301 [desR] (phosphorylation)
* vraS -> vraR (phosphorylation)
* Oxygen is linked to srrB (relation type not given)
* srrB -> srrA (phosphorylation)
* srrA => ctaA
* yycG -> yycF (phosphorylation)
* Oxygen is linked to SAAV_2457 [nreB] (relation type not given)
* SAAV_2457 [nreB] -> SAAV_2456 [nreC] (phosphorylation)
* SAAV_2456 [nreC] => SAAV_2453 [narT]; SAAV_2457 [nreB]; SAAV_2456 [nreC]; narG; narH; narI
* Bacitracin is linked to the complex of SAAV_2690 [braE] + SAAV_2691 [braD] (relation type not given)
* saeS -> saeR (phosphorylation)
* Colistin sulfate/Polymyxin B is linked to the complex of SAAV_0623 [vraF] + SAAV_0624 [vraG] (relation type not given)
* SAAV_0624 [vraG] -> SAAV_0622 [graS]
* arlS -> arlR (phosphorylation)
* lytS -> lytR (phosphorylation)
* lytR => lrgA; lrgB
* agrD is linked to agrC via AIP-1/AIP-2/AIP-3
* agrC -> agrA (phosphorylation)
* D-Glucose 6-phosphate is linked to the complex of SAAV_0190 [hptA] + SAAV_0189 [hptS] (relation type not given)
* SAAV_0189 [hptS] -> SAAV_0188 [hptR] (phosphorylation)
* SAAV_0188 [hptR] => uhpT
* SAAV_2690 [braE] -> SAAV_2692 [braS]
* SAAV_2692 [braS] -> SAAV_2693 [braR] (phosphorylation)
* SAAV_2693 [braR] => SAAV_2691 [braD]; SAAV_2690 [braE]; SAAV_2773 [bceA]; SAAV_2774 [bceB]

## Genes
* SAAV_1711: NADP-dependent malic enzyme, putative [K00027; EC 1.1.1.38]
* narG (SAAV_2462): respiratory nitrate reductase, alpha subunit [K00370; EC 1.7.5.1, 1.7.99.-]
* narH (SAAV_2461): respiratory nitrate reductase, beta subunit [K00371; EC 1.7.5.1, 1.7.99.-]
* narI (SAAV_2459): respiratory nitrate reductase, gamma subunit [K00374; EC 1.7.5.1, 1.7.99.-]
* cydA (SAAV_1051): cytochrome d ubiquinol oxidase, subunit I [K00425; EC 7.1.1.7]
* cydB (SAAV_1052): cytochrome d ubiquinol oxidase, subunit II [K00426; EC 7.1.1.7]
* SAAV_0322: acetyl-CoA acetyltransferase [K00626; EC 2.3.1.9]
* atoB (SAAV_0538): acetyl-CoA acetyltransferase [K00626; EC 2.3.1.9]
* SAAV_2695: alkaline phosphatase family protein [K01077; EC 3.1.3.1]
* kdpF (SAAV_2132): potassium-transporting ATPase KdpF subunit [K01545]
* kdpA (SAAV_2131): potassium-transporting ATPase potassium-binding subunit [K01546]
* kdpB (SAAV_2130): potassium-transporting ATPase subunit B [K01547; EC 7.2.2.6]
* kdpC (SAAV_2129): potassium-transporting ATPase KdpC subunit [K01548]
* cap5P (SAAV_0132): UDP-N-acetylglucosamine 2-epimerase Cap5P [K01791; EC 5.1.3.14]
* SAAV_2166: UDP-GlcNAc 2-epimerase [K01791; EC 5.1.3.14]
* femC (SAAV_1283): glutamine synthetase FemC [K01915; EC 6.3.1.2]
* SAAV_1371: phosphate transport system substrate-binding protein [K02040]
* ctaA (SAAV_1081): cytochrome oxidase assembly protein [K02259; EC 1.17.99.9]
* dnaA (SAAV_0001): chromosomal replication initiator protein [K02313]
* cap5O (SAAV_0131): capsular polysaccharide biosynthesis protein Cap5O [K02472; EC 1.1.1.336]
* dltA (SAAV_0893): D-alanine--poly(phosphoribitol) ligase subunit 1 [K03367; EC 6.1.1.13]
* dltB (SAAV_0894): DltB protein [K03739]
* dltD (SAAV_0896): DltD protein [K03740]
* SAAV_1738: serine protease HtrA, putative [K04771; EC 3.4.21.107]
* lrgA (SAAV_0230): holin-like protein [K05338]
* lrgB (SAAV_0231): holin-like protein LrgB [K05339]
* SAAV_1682: sensory box histidine kinase PhoR [K07636; EC 2.7.13.3]
* kdpD (SAAV_2133): sensor histidine kinase KdpD [K07646; EC 2.7.13.3]
* srrB (SAAV_1481): sensor histidine kinase SrrB [K07651; EC 2.7.13.3]
* yycG (SAAV_0023): sensory box histidine kinase YycG [K07652; EC 2.7.13.3]
* phoP (SAAV_1683): two-component system, OmpR family, alkaline phosphatase synthesis response regulator PhoP [K07658]
* kdpE (SAAV_2134): two-component system, OmpR family, KDP operon response regulator KdpE [K07667]
* yycF (SAAV_0022): two-component system, OmpR family, response regulator VicR [K07668]
* vraS (SAAV_1950): sensor histidine kinase VraS [K07681; EC 2.7.13.3]
* SAAV_2457: sensory box histidine kinase, putative [K07683; EC 2.7.13.3]
* SAAV_1301: two-component system, NarL family, response regulator DesR [K07693]
* vraR (SAAV_1949): two-component system, NarL family, vancomycin resistance associated response regulator VraR [K07694]
* SAAV_2456: two-component system, NarL family, response regulator NreC [K07696]
* lytS (SAAV_0228): sensor histidine kinase LytS [K07704; EC 2.7.13.3]
* lytR (SAAV_0229): two-component system, LytTR family, response regulator LytT [K07705]
* agrC (SAAV_2086): accessory gene regulator C [K07706; EC 2.7.13.3]
* agrA (SAAV_2087): two-component system, LytTR family, response regulator AgrA [K07707]
* srrA (SAAV_1482): two-component system, OmpR family, response regulator ResD [K07775]
* SAAV_1300: sensor histidine kinase, putative [K07778; EC 2.7.13.3]
* uhpT (SAAV_0187): MFS transporter, OPA family, hexose phosphate transport protein UhpT [K07784]
* agrD (SAAV_2085): AgrD protein [K07800]
* agrB (SAAV_2084): accessory gene regulator B [K07813]
* SAAV_2425: hemin transport system permease protein [K09813]
* SAAV_2424: hemin transport system ATP-binding protein [K09814; EC 7.6.2.-]
* saeS (SAAV_0667): sensor histidine kinase SaeS [K10681; EC 2.7.13.3]
* saeR (SAAV_0668): two-component system, OmpR family, response regulator SaeR [K10682]
* SAAV_2453: MFS transporter, NNP family, putative nitrate transporter [K10850]
* SAAV_2773: bacitracin transport system ATP-binding protein [K11631]
* SAAV_2774: bacitracin transport system permease protein [K11632]
* dltC (SAAV_0895): D-alanine--poly(phosphoribitol) ligase subunit 2 [K14188; EC 6.1.1.13]
* fmtC (SAAV_1340): fmtC protein [K14205; EC 2.3.2.3]
* arlS (SAAV_1398): sensor histidine kinase ArlS [K18940; EC 2.7.13.3]
* arlR (SAAV_1399): two-component system, OmpR family, response regulator ArlR [K18941]
* SAAV_0622: sensor histidine kinase [K19077; EC 2.7.13.3]
* SAAV_0623: cationic antimicrobial peptide transport system ATP-binding protein [K19079]
* SAAV_0624: cationic antimicrobial peptide transport system permease protein [K19080]
* SAAV_2692: sensor histidine kinase, putative [K19081; EC 2.7.13.3]
* SAAV_2693: two-component system, OmpR family, response regulator protein BraR/BceR [K19082]
* SAAV_2691: bacitracin transport system ATP-binding protein [K19083]
* SAAV_2690: bacitracin transport system permease protein [K19084]
* SAAV_0190: hexose phosphate transport regulatory protein HptA [K25211]
* SAAV_0189: sensor histidine kinase family protein [K25212; EC 2.7.13.3]
* SAAV_0188: two-component system, response regulator HptR [K25213]
* SAAV_1946: phosphotyrosine protein phosphatase [K25307; EC 3.1.3.48]
